Cardiolipin Biosynthesis CL(10:0/13:0/i-14:0/i-21:0) (SMP0599163)

Organism: Rattus norvegicus
Category: Metabolite Pathway / Metabolic
Propagated by homology from SMP0177302

Summary:
Cardiolipin (CL) is an important component of the inner mitochondrial membrane where it constitutes about 20% of the total lipid composition. It is essential for the optimal function of numerous enzymes that are involved in mitochondrial energy metabolism (Wikipedia). Cardiolipin biosynthesis occurs mainly in the mitochondria, but there also exists an alternative synthesis route for CDP-diacylglycerol that takes place in the endoplasmic reticulum. This second route may supplement this pathway. All membrane-localized enzymes are coloured dark green in the image. First, dihydroxyacetone phosphate (or glycerone phosphate) from glycolysis is used by the cytosolic enzyme glycerol-3-phosphate dehydrogenase [NAD(+)] to synthesize sn-glycerol 3-phosphate. Second, the mitochondrial outer membrane enzyme glycerol-3-phosphate acyltransferase esterifies an acyl-group to the sn-1 position of sn-glycerol 3-phosphate to form 1-acyl-sn-glycerol 3-phosphate (lysophosphatidic acid or LPA). Third, the enzyme 1-acyl-sn-glycerol-3-phosphate acyltransferase converts LPA into phosphatidic acid (PA or 1,2-diacyl-sn-glycerol 3-phosphate) by esterifying an acyl-group to the sn-2 position of the glycerol backbone. PA is then transferred to the inner mitochondrial membrane to continue cardiolipin synthesis. Fourth, magnesium-dependent phosphatidate cytidylyltransferase catalyzes the conversion of PA into CDP-diacylglycerol. Fifth, CDP-diacylglycerol--glycerol-3-phosphate 3-phosphatidyltransferase synthesizes phosphatidylglycerophosphate (PGP). Sixth, phosphatidylglycerophosphatase and protein-tyrosine phosphatase dephosphorylates PGP to form phosphatidylglycerol (PG). Last, cardiolipin synthase catalyzes the synthesis of cardiolipin by transferring a phosphatidyl group from a second CDP-diacylglycerol to PG. It requires a divalent metal cation cofactor.

References:
PMID 15057822, PMID 22673903, PMID 15489334, PMID 15632090